One subsystem of AGORA2 Staphylococcus epidermidis UC7032, a genome-scale metabolic model of Staphylococcus epidermidis UC7032, version 2.01: 4 reactions and 4 genes.

reaction | equation | compartment | EC | gene rule | PMID
Dimethylallyltranstransferase | Dimethylallyl diphosphate + Isopentenyl diphosphate → Geranyl diphosphate + Diphosphate | cytosol | 2.5.1.1 | unknown gene and L086_RS00975 and unknown genes | -
Geranyltranstransferase | Geranyl diphosphate + Isopentenyl diphosphate → Farnesyl diphosphate + Diphosphate | cytosol | 2.5.1.10 | unknown genes and L086_RS00975 and unknown gene) or L086_RS00975 | -
Farnesyltranstransferase | Farnesyl diphosphate + Isopentenyl diphosphate → 2-trans,6-trans,10-trans-geranylgeranyl diphosphate(3-) + Diphosphate | cytosol | 2.5.1.29 | L086_RS10485 or L086_RS10495 | -
Farnesyltranstransferase (Trans, Trans, Cis-Geranylgeranyl Diphosphate-Generating) | Farnesyl diphosphate + Isopentenyl diphosphate → Diphosphate + trans,trans,cis-Geranylgeranyl diphosphate | cytosol | 2.5.1.- | L086_RS03440 | -

Subsystem: Cholesterol metabolism